One subsystem of AGORA2 Escherichia coli P02997067 6, a genome-scale metabolic model of Escherichia coli P02997067 6, version 2.01: 22 reactions and 28 genes.

1. Aminoacetone:Oxygen Oxidoreductase (Deaminating) (Flavin-Containing), EC 1.4.3.21, 1.4.3.4, 1.4.3.6
   ammonioacetone + H2O + O2 → Hydrogen peroxide + methylglyoxal + Ammonium  (cytosol)
   Genes: ECP029970676_RS08520

2. aspartate kinase, irreversible
   L-aspartate + ATP → 4-Phospho-L-aspartate + ADP  (cytosol)
   Genes: 1116131.3.4992.peg or 1116131.3.5072.peg or 1116131.3.5535.peg

3. aspartate-semialdehyde dehydrogenase, EC 1.2.1.11
   L-Aspartate 4-semialdehyde + NADP+ + phosphate ⇌ 4-Phospho-L-aspartate + H+ + NADPH  (cytosol)
   Genes: 1116131.3.3181_2.peg or 1116131.3.4360_2.peg

4. choline dehydrogenase, EC 1.1.1.-, 1.1.1.1
   Choline + NAD+ → betaine aldehyde + H+ + NADH  (cytosol)
   Genes: ECP029970676_RS03925

5. betaine-aldehyde dehydrogenase, EC 1.2.1.8
   betaine aldehyde + H2O + NAD+ → glycine betaine + 2 H+ + NADH  (cytosol)
   Genes: ECP029970676_RS03930

6. betaine-aldehyde dehydrogenase, EC 1.2.1.8
   betaine aldehyde + H2O + NADP+ → glycine betaine + 2 H+ + NADPH  (cytosol)
   Genes: ECP029970676_RS03930

7. homoserine dehydrogenase (NADH), EC 1.1.1.3
   L-homoserine + NAD+ ⇌ L-Aspartate 4-semialdehyde + H+ + NADH  (cytosol)
   Genes: 1116131.3.4992_1.peg or 1116131.3.5535_1.peg

8. homoserine dehydrogenase (NADPH), EC 1.1.1.3
   L-homoserine + NADP+ ⇌ L-Aspartate 4-semialdehyde + H+ + NADPH  (cytosol)
   Genes: 1116131.3.4992.peg or 1116131.3.5535.peg

9. homoserine kinase, EC 2.7.1.39
   ATP + L-homoserine → ADP + H+ + O-phosphonato-L-homoserine(2-)  (cytosol)
   Genes: 1116131.3.5536_6.peg

10. Threonine Synthase, EC 4.2.3.1
   H2O + O-phosphonato-L-homoserine(2-) → phosphate + L-threonine  (cytosol)
   Genes: 1116131.3.5537.peg

11. Threonine aldolase
   L-threonine → Acetaldehyde + Glycine  (cytosol)
   Genes: 1116131.3.1323.peg

12. glycine-cleavage complex, EC 1.4.4.2
   Glycine + H+ + Lipoylprotein → S-Aminomethyldihydrolipoylprotein + CO2  (cytosol)
   Genes: ECP029970676_RS19495

13. glycine cleavage complex, EC 2.1.2.10
   S-Aminomethyldihydrolipoylprotein + 5,6,7,8-Tetrahydrofolate → Dihydrolipolprotein + 5,10-Methylenetetrahydrofolate + Ammonium  (cytosol)
   Genes: ECP029970676_RS19505 and ECP029970676_RS19500

14. glycine-cleavage complex, EC 1.8.1.4
   Dihydrolipolprotein + NAD+ → H+ + Lipoylprotein + NADH  (cytosol)
   Genes: ECP029970676_RS02885 or (ECP029970676_RS19500 and ECP029970676_RS19495) or unknown genes and ECP029970676_RS19500)

15. Glycine Hydroxymethyltransferase, Reversible, EC 2.1.2.1
   L-serine + 5,6,7,8-Tetrahydrofolate ⇌ Glycine + H2O + 5,10-Methylenetetrahydrofolate  (cytosol)
   Genes: 1116131.3.3429.peg

16. glycine C-acetyltransferase, EC 2.3.1.29
   Acetyl-CoA + Glycine ⇌ L-2-amino-3-oxobutanoic acid + CoA  (cytosol)
   Genes: 1116131.3.3961_5.peg or 1116131.3.4606_4.peg

17. L-threonine dehydrogenase, EC 1.1.1.103
   NAD+ + L-threonine → L-2-amino-3-oxobutanoic acid + H+ + NADH  (cytosol)
   Genes: 1116131.3.4605.peg

18. L-Threonine Deaminase, EC 4.3.1.19
   L-threonine → 2-Oxobutanoate + Ammonium  (cytosol)
   Genes: 1116131.3.4100_2.peg or 1116131.3.4769_3.peg

19. 3-Phospho-D-glycerateNAD+ 2-oxidoreductase, EC 1.1.1.95
   3-Phospho-D-glycerate + NAD+ ⇌ 3-phosphonatooxypyruvate(3-) + H+ + NADH  (cytosol)
   Genes: 1116131.3.1488.peg

20. Phosphoserine Transaminase, EC 2.6.1.52
   3-phosphonatooxypyruvate(3-) + L-glutamate → 2-Oxoglutarate + O-Phospho-L-serine  (cytosol)
   Genes: 1116131.3.1361_2.peg

21. Phosphoserine Phosphatase (L-Serine), EC 3.1.3.3
   H2O + O-Phospho-L-serine → phosphate + L-serine  (cytosol)
   Genes: 1116131.3.3440_6.peg or 1116131.3.5518_4.peg

22. d_Serine deaminase, EC 4.3.1.18
   D-serine → Ammonium + Pyruvate  (cytosol)
   Genes: ECP029970676_RS16535

Genes: ECP029970676_RS08520, 1116131.3.3181_2.peg, 1116131.3.4360_2.peg, 1116131.3.4992.peg, 1116131.3.5072.peg, 1116131.3.5535.peg, ECP029970676_RS03930, ECP029970676_RS03925, ECP029970676_RS19495, ECP029970676_RS19505, ECP029970676_RS19500, ECP029970676_RS02885, 1116131.3.3429.peg, 1116131.3.3961_5.peg, 1116131.3.4606_4.peg, 1116131.3.4992_1.peg, 1116131.3.5535_1.peg, 1116131.3.5536_6.peg, 1116131.3.1488.peg, 1116131.3.1361_2.peg, 1116131.3.3440_6.peg, 1116131.3.5518_4.peg, ECP029970676_RS16535, 1116131.3.1323.peg, 1116131.3.4605.peg, 1116131.3.4100_2.peg, 1116131.3.4769_3.peg, 1116131.3.5537.peg

Subsystem: Glycine, serine, alanine, and threonine metabolism